Pathway: Metabolic pathways - Candidatus Electrothrix scaldis (part 2 of 5)
KEGG pathway esd01100
Organism: Candidatus Electrothrix scaldis (Prokaryotes > Bacteria > Thermodesulfobacteriota > Electrothrix)
Genes are placed on KEGG's reference pathway by orthology. The organism may not use every step.

NAD biosynthesis, aspartate => quinolinate => NAD (module M00115, complete in this genome):
4) Nicotinate D-ribonucleotide <=> Deamino-NAD+. ATP + Nicotinate D-ribonucleotide <=> Diphosphate + Deamino-NAD+ (R03005, EC 2.7.7.1, 2.7.7.18). Catalysed by nicotinate-nucleotide adenylyltransferase: nadD (SD837_10270); HTH-type transcriptional regulator, transcriptional repressor of NAD biosynthesis genes: SD837_09860.
5) Deamino-NAD+ <=> NAD+. ATP + Deamino-NAD+ + L-Glutamine + H2O <=> AMP + Diphosphate + NAD+ + L-Glutamate (R00257, EC 6.3.5.1). Catalysed by NAD+ synthase (glutamine-hydrolysing): SD837_11385.

Pantothenate biosynthesis, valine/L-aspartate => pantothenate (module M00119, complete in this genome):
1) L-Valine <=> 3-Methyl-2-oxobutanoic acid. Reaction R01214 (SD837_01575), as in step 5 of module M00019.
2) 3-Methyl-2-oxobutanoic acid <=> 2-Dehydropantoate. 5,10-Methylenetetrahydrofolate + 3-Methyl-2-oxobutanoic acid + H2O <=> Tetrahydrofolate + 2-Dehydropantoate (R01226, EC 2.1.2.11). Catalysed by 3-methyl-2-oxobutanoate hydroxymethyltransferase: panB (SD837_01405).
3) 2-Dehydropantoate <=> (R)-Pantoate. (R)-Pantoate + NADP+ <=> 2-Dehydropantoate + NADPH + H+ (R02472, EC 1.1.1.169). Catalysed by 2-dehydropantoate 2-reductase: SD837_06725, SD837_22385.
4) New starting compound: L-Aspartate <=> beta-Alanine. L-Aspartate <=> beta-Alanine + CO2 (R00489, EC 4.1.1.11). Catalysed by aspartate 1-decarboxylase: panD (SD837_14755).
5) (R)-Pantoate + beta-Alanine <=> Pantothenate. ATP + (R)-Pantoate + beta-Alanine <=> AMP + Diphosphate + Pantothenate (R02473, EC 6.3.2.1). Catalysed by pantoate--beta-alanine ligase: panC (SD837_14775).

Pentose phosphate pathway, non-oxidative phase, fructose-6P => ribose-5P (module M00007, complete in this genome):
1) D-Fructose 6-phosphate + D-Glyceraldehyde 3-phosphate <=> D-Erythrose 4-phosphate + D-Xylulose 5-phosphate (R01067, EC 2.2.1.1). Catalysed by transketolase: SD837_16490.
2) D-Erythrose 4-phosphate + D-Fructose 6-phosphate <=> Sedoheptulose 7-phosphate + D-Glyceraldehyde 3-phosphate. Sedoheptulose 7-phosphate + D-Glyceraldehyde 3-phosphate <=> D-Erythrose 4-phosphate + D-Fructose 6-phosphate (R08575, EC 2.2.1.2). Catalysed by transaldolase: fsa (SD837_02515).
3) Sedoheptulose 7-phosphate + D-Glyceraldehyde 3-phosphate <=> D-Ribose 5-phosphate + D-Xylulose 5-phosphate (R01641, EC 2.2.1.1). Catalysed by transketolase: SD837_16490.
4) D-Xylulose 5-phosphate <=> D-Ribulose 5-phosphate. D-Ribulose 5-phosphate <=> D-Xylulose 5-phosphate (R01529, EC 5.1.3.1). Catalysed by ribulose-phosphate 3-epimerase: rpe (SD837_01440).
5) D-Ribulose 5-phosphate <=> D-Ribose 5-phosphate. D-Ribose 5-phosphate <=> D-Ribulose 5-phosphate (R01056, EC 5.3.1.6). Catalysed by ribose 5-phosphate isomerase B: rpiB (SD837_03710).

Coenzyme A biosynthesis, pantothenate => CoA (module M00120, complete in this genome):
1) Pantothenate <=> D-4'-Phosphopantothenate. ATP + Pantothenate <=> ADP + D-4'-Phosphopantothenate (R03018, EC 2.7.1.33). Catalysed by type III pantothenate kinase: SD837_11640.
2) D-4'-Phosphopantothenate <=> (R)-4'-Phosphopantothenoyl-L-cysteine. CTP + D-4'-Phosphopantothenate + L-Cysteine <=> CMP + Diphosphate + (R)-4'-Phosphopantothenoyl-L-cysteine (R04231, EC 6.3.2.5). Catalysed by phosphopantothenoylcysteine decarboxylase / phosphopantothenate---cysteine ligase: coaBC (SD837_03780).
3) (R)-4'-Phosphopantothenoyl-L-cysteine <=> Pantetheine 4'-phosphate. (R)-4'-Phosphopantothenoyl-L-cysteine <=> Pantetheine 4'-phosphate + CO2 (R03269, EC 4.1.1.36). Catalysed by phosphopantothenoylcysteine decarboxylase / phosphopantothenate---cysteine ligase: coaBC.
4) Pantetheine 4'-phosphate <=> Dephospho-CoA. ATP + Pantetheine 4'-phosphate <=> Diphosphate + Dephospho-CoA (R03035, EC 2.7.7.3). Catalysed by pantetheine-phosphate adenylyltransferase: coaD (SD837_00480).
5) Dephospho-CoA <=> CoA. ATP + Dephospho-CoA <=> ADP + CoA (R00130, EC 2.7.1.24). Catalysed by dephospho-CoA kinase: coaE (SD837_18230).

Biotin biosynthesis, pimeloyl-ACP/CoA => biotin (module M00123, complete in this genome):
1) Pimeloyl-[acyl-carrier protein] <=> 8-Amino-7-oxononanoate. Pimeloyl-[acyl-carrier protein] + L-Alanine <=> 8-Amino-7-oxononanoate + Acyl-carrier protein + CO2 (R10124, EC 2.3.1.47). Catalysed by 8-amino-7-oxononanoate synthase: SD837_05435.
2) New starting compound: Pimeloyl-CoA <=> 8-Amino-7-oxononanoate. Pimeloyl-CoA + L-Alanine <=> 8-Amino-7-oxononanoate + CoA + CO2 (R03210, EC 2.3.1.47). Catalysed by 8-amino-7-oxononanoate synthase: SD837_05435.
3) 8-Amino-7-oxononanoate <=> 7,8-Diaminononanoate. S-Adenosyl-L-methionine + 8-Amino-7-oxononanoate <=> S-Adenosyl-4-methylthio-2-oxobutanoate + 7,8-Diaminononanoate (R03231, EC 2.6.1.62). Catalysed by adenosylmethionine---8-amino-7-oxononanoate aminotransferase: bioA (SD837_06720).
4) 7,8-Diaminononanoate <=> Dethiobiotin. ATP + 7,8-Diaminononanoate + CO2 <=> ADP + Orthophosphate + Dethiobiotin (R03182, EC 6.3.3.3). Catalysed by dethiobiotin synthetase: bioD (SD837_10525).
5) Dethiobiotin <=> Biotin. Dethiobiotin + Sulfur donor + 2 S-Adenosyl-L-methionine + 2 e- + 2 H+ <=> Biotin + 2 L-Methionine + 2 5'-Deoxyadenosine (R01078, EC 2.8.1.6). Catalysed by biotin synthase: bioB (SD837_21685).

Methionine degradation (module M00035, complete in this genome):
1) L-Methionine <=> S-Adenosyl-L-methionine. Orthophosphate + Diphosphate + S-Adenosyl-L-methionine <=> ATP + L-Methionine + H2O (R00177, EC 2.5.1.6). Catalysed by S-adenosylmethionine synthetase: metK (SD837_15195).
2) S-Adenosyl-L-methionine <=> S-Adenosyl-L-homocysteine. S-Adenosyl-L-methionine + DNA cytosine <=> S-Adenosyl-L-homocysteine + 5-Methylcytosine in DNA (R04858, EC 2.1.1.37). Catalysed by DNA (cytosine-5)-methyltransferase 1: SD837_04115, SD837_12355.
3) S-Adenosyl-L-homocysteine <=> L-Homocysteine. S-Adenosyl-L-homocysteine + H2O <=> Adenosine + L-Homocysteine (R00192, EC 3.13.2.1). Catalysed by adenosylhomocysteinase: ahcY (SD837_15190).
4) L-Serine + L-Homocysteine <=> L-Cystathionine. L-Serine + L-Homocysteine <=> L-Cystathionine + H2O (R01290, EC 4.2.1.22). Catalysed by cystathionine beta-synthase: SD837_15250.

CMP-KDO biosynthesis, ribulose-5P => CMP-KDO (module M00063, complete in this genome):
1) D-Ribulose 5-phosphate <=> D-Arabinose 5-phosphate. D-Arabinose 5-phosphate <=> D-Ribulose 5-phosphate (R01530, EC 5.3.1.13). Catalysed by arabinose-5-phosphate isomerase: SD837_17805.
2) D-Arabinose 5-phosphate <=> 3-Deoxy-D-manno-octulosonate 8-phosphate. 3-Deoxy-D-manno-octulosonate 8-phosphate + Orthophosphate <=> Phosphoenolpyruvate + D-Arabinose 5-phosphate + H2O (R03254, EC 2.5.1.55). Catalysed by 2-dehydro-3-deoxyphosphooctonate aldolase (KDO 8-P synthase): kdsA (SD837_03300).
3) 3-Deoxy-D-manno-octulosonate 8-phosphate <=> 3-Deoxy-D-manno-octulosonate. 3-Deoxy-D-manno-octulosonate 8-phosphate + H2O <=> 3-Deoxy-D-manno-octulosonate + Orthophosphate (R03350, EC 3.1.3.45). Catalysed by 3-deoxy-D-manno-octulosonate 8-phosphate phosphatase (KDO 8-P phosphatase): SD837_03305.
4) 3-Deoxy-D-manno-octulosonate <=> CMP-3-deoxy-D-manno-octulosonate. CTP + 3-Deoxy-D-manno-octulosonate <=> Diphosphate + CMP-3-deoxy-D-manno-octulosonate (R03351, EC 2.7.7.38). Catalysed by 3-deoxy-manno-octulosonate cytidylyltransferase (CMP-KDO synthetase): kdsB (SD837_18710).

C1-unit interconversion, prokaryotes (module M00140, complete in this genome):
1) Tetrahydrofolate <=> 5,10-Methylenetetrahydrofolate. 5,10-Methylenetetrahydrofolate + Glycine + H2O <=> Tetrahydrofolate + L-Serine (R00945, EC 2.1.2.1). Catalysed by glycine hydroxymethyltransferase: glyA (SD837_03715).
2) 5,10-Methylenetetrahydrofolate <=> 5,10-Methenyltetrahydrofolate. 5,10-Methylenetetrahydrofolate + NADP+ <=> 5,10-Methenyltetrahydrofolate + NADPH (R01220, EC 1.5.1.5). Catalysed by methylenetetrahydrofolate dehydrogenase (NADP+) / methenyltetrahydrofolate cyclohydrolase: folD (SD837_08535).
3) 5,10-Methenyltetrahydrofolate <=> 10-Formyltetrahydrofolate. 5,10-Methenyltetrahydrofolate + H2O <=> 10-Formyltetrahydrofolate + H+ (R01655, EC 3.5.4.9). Catalysed by methylenetetrahydrofolate dehydrogenase (NADP+) / methenyltetrahydrofolate cyclohydrolase: folD.
4) 10-Formyltetrahydrofolate <=> Tetrahydrofolate. Tetrahydrofolate + Formate + ATP <=> ADP + Orthophosphate + 10-Formyltetrahydrofolate (R00943, EC 6.3.4.3). Catalysed by formate--tetrahydrofolate ligase: SD837_05065.

Entner-Doudoroff pathway, glucose-6P => glyceraldehyde-3P + pyruvate (module M00008, complete in this genome):
1) beta-D-Glucose 6-phosphate <=> D-Glucono-1,5-lactone 6-phosphate. beta-D-Glucose 6-phosphate + NADP+ <=> D-Glucono-1,5-lactone 6-phosphate + NADPH + H+ (R02736, EC 1.1.1.363, 1.1.1.49). Catalysed by glucose-6-phosphate 1-dehydrogenase: zwf (SD837_02780).
2) D-Glucono-1,5-lactone 6-phosphate <=> 6-Phospho-D-gluconate. D-Glucono-1,5-lactone 6-phosphate + H2O <=> 6-Phospho-D-gluconate (R02035, EC 3.1.1.31). Catalysed by 6-phosphogluconolactonase: pgl (SD837_04030).
3) 6-Phospho-D-gluconate <=> 2-Dehydro-3-deoxy-6-phospho-D-gluconate. 6-Phospho-D-gluconate <=> 2-Dehydro-3-deoxy-6-phospho-D-gluconate + H2O (R02036, EC 4.2.1.12). Catalysed by phosphogluconate dehydratase: edd (SD837_03810).
4) 2-Dehydro-3-deoxy-6-phospho-D-gluconate <=> D-Glyceraldehyde 3-phosphate + Pyruvate (R05605, EC 4.1.2.14). Catalysed by 2-dehydro-3-deoxyphosphogluconate aldolase / (4S)-4-hydroxy-2-oxoglutarate aldolase: SD837_03815.

Leucine biosynthesis, 2-oxoisovalerate => 2-oxoisocaproate (module M00432, complete in this genome):
1) 3-Methyl-2-oxobutanoic acid + Acetyl-CoA <=> alpha-Isopropylmalate. alpha-Isopropylmalate + CoA <=> Acetyl-CoA + 3-Methyl-2-oxobutanoic acid + H2O (R01213, EC 2.3.3.13). Catalysed by 2-isopropylmalate synthase: cimA (SD837_10415), SD837_16835.
2) alpha-Isopropylmalate => (2R,3S)-3-Isopropylmalate. alpha-Isopropylmalate <=> 2-Isopropylmaleate + H2O (R03968, EC 4.2.1.33). Catalysed by 3-isopropylmalate/(R)-2-methylmalate dehydratase large subunit: SD837_17840; 3-isopropylmalate/(R)-2-methylmalate dehydratase small subunit: SD837_17845. Then: (2R,3S)-3-Isopropylmalate <=> 2-Isopropylmaleate + H2O (R04001, EC 4.2.1.33). Catalysed by 3-isopropylmalate/(R)-2-methylmalate dehydratase large subunit: SD837_17840; 3-isopropylmalate/(R)-2-methylmalate dehydratase small subunit: SD837_17845.
3) (2R,3S)-3-Isopropylmalate <=> 4-Methyl-2-oxopentanoate. (2R,3S)-3-Isopropylmalate + NAD+ <=> (2S)-2-Isopropyl-3-oxosuccinate + NADH + H+ (R04426, EC 1.1.1.85). Catalysed by 3-isopropylmalate dehydrogenase: leuB (SD837_16215). Then: 4-Methyl-2-oxopentanoate + CO2 <=> (2S)-2-Isopropyl-3-oxosuccinate (R01652). Non-enzymatic.

dTDP-L-Rha biosynthesis, Glc-1P => dTDP-L-Rha (module M00793, complete in this genome):
1) D-Glucose 1-phosphate <=> dTDP-glucose. dTTP + D-Glucose 1-phosphate <=> Diphosphate + dTDP-glucose (R02328, EC 2.7.7.24). Catalysed by glucose-1-phosphate thymidylyltransferase: rfbA (SD837_09335).
2) dTDP-glucose <=> dTDP-4-oxo-6-deoxy-D-glucose. dTDP-glucose <=> dTDP-4-oxo-6-deoxy-D-glucose + H2O (R06513, EC 4.2.1.46). Catalysed by dTDP-glucose 4,6-dehydratase: rfbB (SD837_16060).
3) dTDP-4-oxo-6-deoxy-D-glucose <=> dTDP-4-dehydro-beta-L-rhamnose (R06514, EC 5.1.3.13). Catalysed by dTDP-4-dehydrorhamnose 3,5-epimerase: rfbC (SD837_16065).
4) dTDP-4-dehydro-beta-L-rhamnose <=> dTDP-L-rhamnose. dTDP-L-rhamnose + NADP+ <=> dTDP-4-dehydro-beta-L-rhamnose + NADPH + H+ (R02777, EC 1.1.1.133). Catalysed by dTDP-4-dehydrorhamnose reductase: rfbD (SD837_09340).

Glycogen biosynthesis, glucose-1P => glycogen/starch (module M00854, complete in this genome):
1) D-Glucose 1-phosphate <=> UDP-glucose. UTP + D-Glucose 1-phosphate <=> Diphosphate + UDP-glucose (R00289, EC 2.7.7.9). Catalysed by UTP--glucose-1-phosphate uridylyltransferase: galU (SD837_09645).
2) UDP-glucose <=> Amylose. Reaction R00292. No gene is listed for this step.
3) From the substrate of step 1: D-Glucose 1-phosphate <=> ADP-glucose. ATP + D-Glucose 1-phosphate <=> Diphosphate + ADP-glucose (R00948, EC 2.7.7.27). Catalysed by glucose-1-phosphate adenylyltransferase: SD837_07675, SD837_07680.
4) ADP-glucose <=> Amylose. ADP-glucose + Amylose <=> ADP + Amylose (R02421, EC 2.4.1.21). Catalysed by starch synthase: SD837_03430.
5) Amylose <=> Starch (R02110, EC 2.4.1.18). Catalysed by 1,4-alpha-glucan branching enzyme: glgB (SD837_14110).

Proline biosynthesis, glutamate => proline (module M00015, complete in this genome):
1) L-Glutamate <=> L-Glutamyl 5-phosphate. ATP + L-Glutamate <=> ADP + L-Glutamyl 5-phosphate (R00239, EC 2.7.2.11). Catalysed by glutamate 5-kinase: proB (SD837_16755).
2) L-Glutamyl 5-phosphate <=> L-Glutamate 5-semialdehyde. L-Glutamate 5-semialdehyde + Orthophosphate + NADP+ <=> L-Glutamyl 5-phosphate + NADPH + H+ (R03313, EC 1.2.1.41). Catalysed by glutamate-5-semialdehyde dehydrogenase: SD837_10275.
3) L-Glutamate 5-semialdehyde <=> (S)-1-Pyrroline-5-carboxylate. L-Glutamate 5-semialdehyde <=> (S)-1-Pyrroline-5-carboxylate + H2O (R03314). Non-enzymatic.
4) (S)-1-Pyrroline-5-carboxylate <=> L-Proline. L-Proline + NADP+ <=> (S)-1-Pyrroline-5-carboxylate + NADPH + H+ (R01251, EC 1.5.1.2). Catalysed by pyrroline-5-carboxylate reductase: proC (SD837_09650).

Propanoyl-CoA metabolism, propanoyl-CoA => succinyl-CoA (module M00741, complete in this genome):
1) Propanoyl-CoA <=> (S)-Methylmalonyl-CoA. ATP + Propanoyl-CoA + HCO3- <=> ADP + Orthophosphate + (S)-Methylmalonyl-CoA (R01859, EC 6.4.1.3). Catalysed by propionyl-CoA carboxylase alpha subunit: accC (SD837_05595); propionyl-CoA carboxylase beta subunit: SD837_17480.
2) (S)-Methylmalonyl-CoA <=> (R)-Methylmalonyl-CoA. (R)-Methylmalonyl-CoA <=> (S)-Methylmalonyl-CoA (R02765, EC 5.1.99.1). Catalysed by methylmalonyl-CoA/ethylmalonyl-CoA epimerase: mce (SD837_17475).
3) (R)-Methylmalonyl-CoA <=> Succinyl-CoA (R00833, EC 5.4.99.2). Catalysed by methylmalonyl-CoA mutase, N-terminal domain: SD837_19970; methylmalonyl-CoA mutase, C-terminal domain: SD837_19980.

UDP-Glc biosynthesis, Glc => UDP-Glc (module M00549, complete in this genome):
1) alpha-D-Glucose <=> alpha-D-Glucose 6-phosphate. ATP + alpha-D-Glucose <=> ADP + alpha-D-Glucose 6-phosphate (R01786, EC 2.7.1.2). Catalysed by glucokinase: glk (SD837_15065).
2) alpha-D-Glucose 6-phosphate <=> D-Glucose 1-phosphate. D-Glucose 1-phosphate <=> alpha-D-Glucose 6-phosphate (R00959, EC 5.4.2.2). Catalysed by phosphoglucomutase: pgm (SD837_00895); phosphomannomutase / phosphoglucomutase: SD837_09330.
3) D-Glucose 1-phosphate <=> UDP-glucose. Reaction R00289 (galU), as in step 1 of module M00854.

Phosphatidylethanolamine (PE) biosynthesis, PA => PS => PE (module M00093, complete in this genome):
1) Phosphatidate <=> CDP-diacylglycerol. CTP + Phosphatidate <=> Diphosphate + CDP-diacylglycerol (R01799, EC 2.7.7.41). Catalysed by phosphatidate cytidylyltransferase: SD837_17215.
2) CDP-diacylglycerol <=> Phosphatidylserine. CDP-diacylglycerol + L-Serine <=> CMP + Phosphatidylserine (R01800, EC 2.7.8.8). Catalysed by CDP-diacylglycerol---serine O-phosphatidyltransferase: pssA (SD837_00490).
3) Phosphatidylserine <=> Phosphatidylethanolamine. Phosphatidylserine <=> Phosphatidylethanolamine + CO2 (R02055, EC 4.1.1.65). Catalysed by phosphatidylserine decarboxylase: SD837_02190, SD837_13015.

Arginine biosynthesis, ornithine => arginine (module M00844, complete in this genome):
1) Carbamoyl phosphate + L-Ornithine <=> L-Citrulline. Carbamoyl phosphate + L-Ornithine <=> Orthophosphate + L-Citrulline (R01398, EC 2.1.3.3). Catalysed by ornithine carbamoyltransferase: argF (SD837_04365).
2) L-Citrulline + L-Aspartate <=> N-(L-Arginino)succinate. ATP + L-Citrulline + L-Aspartate <=> AMP + Diphosphate + N-(L-Arginino)succinate (R01954, EC 6.3.4.5). Catalysed by argininosuccinate synthase: SD837_04360.
3) N-(L-Arginino)succinate <=> L-Arginine + Fumarate. N-(L-Arginino)succinate <=> Fumarate + L-Arginine (R01086, EC 4.3.2.1). Catalysed by argininosuccinate lyase: argH (SD837_04345).

GDP-Man biosynthesis, Fru-6P => GDP-Man (module M01000, complete in this genome):
1) D-Fructose 6-phosphate <=> D-Mannose 6-phosphate. D-Mannose 6-phosphate <=> D-Fructose 6-phosphate (R00772, EC 5.3.1.8). Catalysed by mannose-1-phosphate guanylyltransferase / mannose-6-phosphate isomerase: SD837_09325.
2) D-Mannose 6-phosphate <=> D-Mannose 1-phosphate (R01818, EC 5.4.2.8). Catalysed by phosphomannomutase / phosphoglucomutase: SD837_09330.
3) D-Mannose 1-phosphate <=> GDP-mannose. GTP + D-Mannose 1-phosphate <=> Diphosphate + GDP-mannose (R00885, EC 2.7.7.13). Catalysed by mannose-1-phosphate guanylyltransferase: SD837_10610; mannose-1-phosphate guanylyltransferase / mannose-6-phosphate isomerase: SD837_09325.

Cysteine biosynthesis, serine => cysteine (module M00021, complete in this genome):
1) L-Serine <=> O-Acetyl-L-serine. L-Serine + Acetyl-CoA <=> O-Acetyl-L-serine + CoA (R00586, EC 2.3.1.30). Catalysed by serine O-acetyltransferase: SD837_01260.
2) O-Acetyl-L-serine + Hydrogen sulfide <=> L-Cysteine. O-Acetyl-L-serine + Hydrogen sulfide <=> L-Cysteine + Acetate (R00897, EC 2.5.1.47). Catalysed by cysteine synthase: cysK (SD837_05215).

GDP-L-Fuc biosynthesis, GDP-Man => GDP-L-Fuc (module M01016, complete in this genome):
1) GDP-mannose <=> GDP-4-dehydro-6-deoxy-D-mannose. GDP-mannose <=> GDP-4-dehydro-6-deoxy-D-mannose + H2O (R00888, EC 4.2.1.47). Catalysed by GDPmannose 4,6-dehydratase: gmd (SD837_01435).
2) GDP-4-dehydro-6-deoxy-D-mannose <=> GDP-L-fucose. GDP-L-fucose + NADP+ <=> GDP-4-dehydro-6-deoxy-D-mannose + NADPH + H+ (R05692, EC 1.1.1.271). Catalysed by GDP-L-fucose synthase: SD837_08500.

UDP-GlcA/GalA biosynthesis, UDP-Glc => UDP-GlcA => UDP-GalA (module M00999, complete in this genome):
1) UDP-glucose <=> UDP-glucuronate. UDP-glucose + H2O + 2 NAD+ <=> UDP-glucuronate + 2 NADH + 2 H+ (R00286, EC 1.1.1.22). Catalysed by UDPglucose 6-dehydrogenase: SD837_03750.
2) UDP-glucuronate <=> UDP-D-galacturonate (R01385, EC 5.1.3.6). Catalysed by UDP-glucuronate 4-epimerase: SD837_10630.

UDP-Galf biosynthesis, UDP-Glc => UDP-Galf (module M01004, complete in this genome):
1) UDP-glucose <=> UDP-alpha-D-galactose (R00291, EC 5.1.3.2). Catalysed by UDP-glucose 4-epimerase: galE (SD837_01265), galE (SD837_20705).
2) UDP-alpha-D-galactose <=> UDP-alpha-D-galactofuranose (R00505, EC 5.4.99.9). Catalysed by UDP-galactopyranose mutase: glf (SD837_21390).

Reductive citrate cycle (Arnon-Buchanan cycle) (module M00173, partly present):
1) Acetyl-CoA <=> Pyruvate. 2 Reduced ferredoxin + Acetyl-CoA + CO2 + 2 H+ <=> 2 Oxidized ferredoxin + Pyruvate + CoA (R01196, EC 1.2.7.1, 1.2.7.11). Catalysed by 2-oxoglutarate/2-oxoacid ferredoxin oxidoreductase subunit alpha: SD837_14280, SD837_17730; 2-oxoglutarate/2-oxoacid ferredoxin oxidoreductase subunit beta: SD837_14275, SD837_17725; pyruvate-ferredoxin/flavodoxin oxidoreductase: nifJ (SD837_09935). Alternatively: Pyruvate + CoA + Oxidized flavodoxin <=> Acetyl-CoA + CO2 + Reduced flavodoxin (R10866, EC 1.2.8.1). Catalysed by pyruvate-ferredoxin/flavodoxin oxidoreductase: nifJ.
2) Pyruvate <=> Phosphoenolpyruvate. ATP + Pyruvate + H2O <=> AMP + Phosphoenolpyruvate + Orthophosphate (R00199, EC 2.7.9.2). Catalysed by pyruvate, water dikinase: ppsA (SD837_10855).
3) Phosphoenolpyruvate <=> Oxaloacetate. Orthophosphate + Oxaloacetate <=> H2O + Phosphoenolpyruvate + CO2 (R00345, EC 4.1.1.31). Catalysed by phosphoenolpyruvate carboxylase: ppcA (SD837_16385).
- Alternative to steps 2-3: Pyruvate <=> Oxaloacetate. ATP + Pyruvate + HCO3- <=> ADP + Orthophosphate + Oxaloacetate (R00344, EC 6.4.1.1). Catalysed by pyruvate carboxylase subunit A: SD837_03450; pyruvate carboxylase subunit B: SD837_03455.
4) Oxaloacetate <=> (S)-Malate. Reaction R00342 (SD837_15940, mdh), as in step 10 of module M00009.
5) (S)-Malate <=> Fumarate. Reaction R01082 (SD837_03280), as in step 9 of module M00009.
6) Fumarate <=> Succinate. Reaction R02164 (SD837_06515, SD837_06545, SD837_06510), as in step 8 of module M00009.
7) Succinate <=> Succinyl-CoA. Reaction R00405 (sucD, sucC), as in step 7 of module M00009.
8) Succinyl-CoA <=> 2-Oxoglutarate. Reaction R01197 (SD837_14280, SD837_17730, SD837_14275, SD837_17725, SD837_14285, SD837_14270), as in the alternative to steps 4-5 of module M00009.
9) 2-Oxoglutarate <=> Isocitrate. Reaction R00267 (SD837_00960), as in step 3 of module M00009.
10) Isocitrate <=> cis-Aconitate. Reaction R01900 (SD837_12055, acnA), as in step 2 of module M00009.
11) cis-Aconitate <=> Citrate. Reaction R01325 (SD837_12055, acnA), as in step 2 of module M00009.
12) Citrate <=> (3S)-Citryl-CoA. Reaction R01322. No gene is listed for this step.
13) (3S)-Citryl-CoA <=> Oxaloacetate + Acetyl-CoA. Reaction R00354. No gene is listed for this step.

Cobalamin biosynthesis, anaerobic, uroporphyrinogen III => sirohydrochlorin => cobyrinate a,c-diamide (module M00924, partly present):
1) Uroporphyrinogen III <=> Precorrin 2. 2 S-Adenosyl-L-methionine + Uroporphyrinogen III <=> 2 S-Adenosyl-L-homocysteine + Precorrin 2 (R03194, EC 2.1.1.107). Catalysed by uroporphyrinogen III methyltransferase / synthase: cobA (SD837_06025).
2) Precorrin 2 <=> Sirohydrochlorin. Precorrin 2 + NAD+ <=> Sirohydrochlorin + NADH + H+ (R03947, EC 1.3.1.76). Catalysed by precorrin-2 dehydrogenase: SD837_00695.
3) Sirohydrochlorin <=> Cobalt-sirohydrochlorin. Sirohydrochlorin + Cobalt ion <=> Cobalt-sirohydrochlorin + 2 H+ (R05807, EC 4.99.1.3). Catalysed by sirohydrochlorin cobaltochelatase: SD837_06295.
4) Cobalt-sirohydrochlorin <=> Cobalt-factor III. Cobalt-sirohydrochlorin + S-Adenosyl-L-methionine <=> Cobalt-factor III + S-Adenosyl-L-homocysteine (R05808, EC 2.1.1.151). Catalysed by precorrin-2/cobalt-factor-2 C20-methyltransferase: cobI (SD837_14150).
5) Cobalt-factor III <=> Cobalt-precorrin 4. S-Adenosyl-L-methionine + Cobalt-factor III + Reduced acceptor <=> S-Adenosyl-L-homocysteine + Cobalt-precorrin 4 + Acceptor (R11580, EC 2.1.1.272). Catalysed by precorrin-3B C17-methyltransferase / cobalt-factor III methyltransferase: cobJ (SD837_09355).
6) Cobalt-precorrin 4 <=> Cobalt-precorrin 5A. Cobalt-precorrin 4 + S-Adenosyl-L-methionine <=> Cobalt-precorrin 5A + S-Adenosyl-L-homocysteine (R05810, EC 2.1.1.271). Catalysed by precorrin-4/cobalt-precorrin-4 C11-methyltransferase: cobM (SD837_14145).
7) Cobalt-precorrin 5A <=> Cobalt-precorrin 5B. Cobalt-precorrin 5A + H2O <=> Cobalt-precorrin 5B + Acetaldehyde (R07772, EC 3.7.1.12). Catalysed by cobalt-precorrin 5A hydrolase: SD837_08645.
8) Cobalt-precorrin 5B <=> Cobalt-precorrin 6. Cobalt-precorrin 5B + S-Adenosyl-L-methionine <=> Cobalt-precorrin 6 + S-Adenosyl-L-homocysteine (R07773, EC 2.1.1.195). Catalysed by cobalt-precorrin-5B (C1)-methyltransferase: cbiD (SD837_16540).
9) Cobalt-precorrin 6 <=> Cobalt-dihydro-precorrin 6. Reaction R05812. No gene is listed for this step.
10) Cobalt-dihydro-precorrin 6 <=> Cobalt-precorrin 7. Cobalt-dihydro-precorrin 6 + S-Adenosyl-L-methionine <=> Cobalt-precorrin 7 + S-Adenosyl-L-homocysteine + CO2 (R07774, EC 2.1.1.196). Catalysed by precorrin-6B C5,15-methyltransferase / cobalt-precorrin-6B C5,C15-methyltransferase: cbiE (SD837_14155).
11) Cobalt-precorrin 7 <=> Cobalt-precorrin 8. Cobalt-precorrin 7 + S-Adenosyl-L-methionine <=> Cobalt-precorrin 8 + S-Adenosyl-L-homocysteine (R07775, EC 2.1.1.289). Catalysed by precorrin-6B C5,15-methyltransferase / cobalt-precorrin-6B C5,C15-methyltransferase: cbiE.
12) Cobalt-precorrin 8 <=> Cobyrinate (R05814, EC 5.4.99.60). Catalysed by precorrin-8X/cobalt-precorrin-8 methylmutase: SD837_18910.
13) Cobyrinate <=> Cob(II)yrinate a,c diamide. Cobyrinate + 2 L-Glutamine + 2 ATP + 2 H2O <=> Cob(II)yrinate a,c diamide + 2 L-Glutamate + 2 ADP + 2 Orthophosphate (R05815, EC 6.3.5.11). Catalysed by cobyrinic acid a,c-diamide synthase: SD837_00740, SD837_22365.

Tetrahydrofolate biosynthesis, GTP => THF (module M00126, partly present):
1) GTP <=> Formamidopyrimidine nucleoside triphosphate. GTP + H2O <=> Formamidopyrimidine nucleoside triphosphate (R00428, EC 3.5.4.16). Catalysed by GTP cyclohydrolase IB: SD837_08470.
2) Formamidopyrimidine nucleoside triphosphate <=> 2,5-Diaminopyrimidine nucleoside triphosphate. Formamidopyrimidine nucleoside triphosphate + H2O <=> 2,5-Diaminopyrimidine nucleoside triphosphate + Formate (R05046, EC 3.5.4.16). Catalysed by GTP cyclohydrolase IB: SD837_08470.
3) 2,5-Diaminopyrimidine nucleoside triphosphate <=> 2,5-Diamino-6-(5'-triphosphoryl-3',4'-trihydroxy-2'-oxopentyl)-amino-4-oxopyrimidine (R05048, EC 3.5.4.16). Catalysed by GTP cyclohydrolase IB: SD837_08470.
4) 2,5-Diamino-6-(5'-triphosphoryl-3',4'-trihydroxy-2'-oxopentyl)-amino-4-oxopyrimidine <=> 7,8-Dihydroneopterin 3'-triphosphate. 7,8-Dihydroneopterin 3'-triphosphate + H2O <=> 2,5-Diamino-6-(5'-triphosphoryl-3',4'-trihydroxy-2'-oxopentyl)-amino-4-oxopyrimidine (R04639, EC 3.5.4.16). Catalysed by GTP cyclohydrolase IB: SD837_08470.
5) 7,8-Dihydroneopterin 3'-triphosphate <=> Dihydroneopterin phosphate. Reaction R04638. No gene is listed for this step.
6) Dihydroneopterin phosphate <=> 7,8-Dihydroneopterin. Reaction R04621. No gene is listed for this step.
- Alternative to steps 5-6: 7,8-Dihydroneopterin 3'-triphosphate <=> 7,8-Dihydroneopterin. 7,8-Dihydroneopterin 3'-triphosphate + 3 H2O <=> 7,8-Dihydroneopterin + 3 Orthophosphate (R04620, EC 3.1.3.1). Catalysed by alkaline phosphatase: SD837_15030.
7) 7,8-Dihydroneopterin <=> 6-(Hydroxymethyl)-7,8-dihydropterin. Reaction R03504. No gene is listed for this step.
8) 6-(Hydroxymethyl)-7,8-dihydropterin <=> 6-Hydroxymethyl-7,8-dihydropterin diphosphate. ATP + 6-(Hydroxymethyl)-7,8-dihydropterin <=> AMP + 6-Hydroxymethyl-7,8-dihydropterin diphosphate (R03503, EC 2.7.6.3). Catalysed by 2-amino-4-hydroxy-6-hydroxymethyldihydropteridine diphosphokinase: folK (SD837_02865).
9) From the product of step 7: 6-(Hydroxymethyl)-7,8-dihydropterin <=> Dihydropteroate. 6-(Hydroxymethyl)-7,8-dihydropterin + 4-Aminobenzoate <=> Dihydropteroate + H2O (R03066, EC 2.5.1.15). Catalysed by dihydropteroate synthase: folP (SD837_12135).
10) From the product of step 8: 6-Hydroxymethyl-7,8-dihydropterin diphosphate <=> Dihydropteroate. 6-Hydroxymethyl-7,8-dihydropterin diphosphate + 4-Aminobenzoate <=> Diphosphate + Dihydropteroate (R03067, EC 2.5.1.15). Catalysed by dihydropteroate synthase: folP.
11) Dihydropteroate <=> Dihydrofolate. ATP + Dihydropteroate + L-Glutamate <=> ADP + Orthophosphate + Dihydrofolate (R02237, EC 6.3.2.12, 6.3.2.17). Catalysed by dihydrofolate synthase / folylpolyglutamate synthase: SD837_13475.
12) Dihydrofolate <=> Tetrahydrofolate. Tetrahydrofolate + NAD+ <=> Dihydrofolate + NADH + H+ (R00936, EC 1.5.1.3). Catalysed by dihydrofolate reductase: SD837_06735. Alternatively: Tetrahydrofolate + NADP+ <=> Dihydrofolate + NADPH + H+ (R00939, EC 1.5.1.3). Catalysed by dihydrofolate reductase: SD837_06735.

De novo purine biosynthesis, PRPP + glutamine => IMP (module M00048, partly present):
1) 5-Phospho-alpha-D-ribose 1-diphosphate + L-Glutamine <=> 5-Phosphoribosylamine. 5-Phosphoribosylamine + Diphosphate + L-Glutamate <=> L-Glutamine + 5-Phospho-alpha-D-ribose 1-diphosphate + H2O (R01072, EC 2.4.2.14). Catalysed by amidophosphoribosyltransferase: purF (SD837_14435).
2) 5-Phosphoribosylamine <=> 5'-Phosphoribosylglycinamide. ATP + 5-Phosphoribosylamine + Glycine <=> ADP + Orthophosphate + 5'-Phosphoribosylglycinamide (R04144, EC 6.3.4.13). Catalysed by phosphoribosylamine---glycine ligase: purD (SD837_07515).
3) 5'-Phosphoribosylglycinamide <=> 5'-Phosphoribosyl-N-formylglycinamide. 10-Formyltetrahydrofolate + 5'-Phosphoribosylglycinamide <=> Tetrahydrofolate + 5'-Phosphoribosyl-N-formylglycinamide (R04325, EC 2.1.2.2). Catalysed by phosphoribosylglycinamide formyltransferase 1: SD837_03355.
4) 5'-Phosphoribosyl-N-formylglycinamide <=> 2-(Formamido)-N1-(5'-phosphoribosyl)acetamidine. ATP + 5'-Phosphoribosyl-N-formylglycinamide + L-Glutamine + H2O <=> ADP + Orthophosphate + 2-(Formamido)-N1-(5'-phosphoribosyl)acetamidine + L-Glutamate (R04463, EC 6.3.5.3). Catalysed by phosphoribosylformylglycinamidine synthase: purL (SD837_05705).
5) 2-(Formamido)-N1-(5'-phosphoribosyl)acetamidine <=> Aminoimidazole ribotide. ATP + 2-(Formamido)-N1-(5'-phosphoribosyl)acetamidine <=> ADP + Orthophosphate + Aminoimidazole ribotide (R04208, EC 6.3.3.1). Catalysed by phosphoribosylformylglycinamidine cyclo-ligase: purM (SD837_14895).
6) Aminoimidazole ribotide <=> 5-Carboxyamino-1-(5-phospho-D-ribosyl)imidazole. Reaction R07404. No gene is listed for this step.
7) 5-Carboxyamino-1-(5-phospho-D-ribosyl)imidazole <=> 1-(5-Phospho-D-ribosyl)-5-amino-4-imidazolecarboxylate (R07405, EC 5.4.99.18). Catalysed by 5-(carboxyamino)imidazole ribonucleotide mutase: SD837_06990.
8) 1-(5-Phospho-D-ribosyl)-5-amino-4-imidazolecarboxylate <=> 1-(5'-Phosphoribosyl)-5-amino-4-(N-succinocarboxamide)-imidazole. ATP + 1-(5-Phospho-D-ribosyl)-5-amino-4-imidazolecarboxylate + L-Aspartate <=> ADP + Orthophosphate + 1-(5'-Phosphoribosyl)-5-amino-4-(N-succinocarboxamide)-imidazole (R04591, EC 6.3.2.6). Catalysed by phosphoribosylaminoimidazole-succinocarboxamide synthase: SD837_17025.
9) 1-(5'-Phosphoribosyl)-5-amino-4-(N-succinocarboxamide)-imidazole <=> 1-(5'-Phosphoribosyl)-5-amino-4-imidazolecarboxamide. 1-(5'-Phosphoribosyl)-5-amino-4-(N-succinocarboxamide)-imidazole <=> Fumarate + 1-(5'-Phosphoribosyl)-5-amino-4-imidazolecarboxamide (R04559, EC 4.3.2.2). Catalysed by adenylosuccinate lyase: purB (SD837_11835).
10) 1-(5'-Phosphoribosyl)-5-amino-4-imidazolecarboxamide <=> 1-(5'-Phosphoribosyl)-5-formamido-4-imidazolecarboxamide. 10-Formyltetrahydrofolate + 1-(5'-Phosphoribosyl)-5-amino-4-imidazolecarboxamide <=> Tetrahydrofolate + 1-(5'-Phosphoribosyl)-5-formamido-4-imidazolecarboxamide (R04560, EC 2.1.2.3). Catalysed by phosphoribosylaminoimidazolecarboxamide formyltransferase / IMP cyclohydrolase: SD837_01835.
11) 1-(5'-Phosphoribosyl)-5-formamido-4-imidazolecarboxamide <=> IMP. IMP + H2O <=> 1-(5'-Phosphoribosyl)-5-formamido-4-imidazolecarboxamide (R01127, EC 3.5.4.10). Catalysed by phosphoribosylaminoimidazolecarboxamide formyltransferase / IMP cyclohydrolase: SD837_01835.

Pentose phosphate pathway (Pentose phosphate cycle) (module M00004, partly present):
1) beta-D-Glucose 6-phosphate <=> D-Glucono-1,5-lactone 6-phosphate. Reaction R02736 (zwf), as in step 1 of module M00008. Alternatively: beta-D-Glucose 6-phosphate + NAD+ <=> D-Glucono-1,5-lactone 6-phosphate + NADH + H+ (R10907, EC 1.1.1.363). Catalysed by glucose-6-phosphate 1-dehydrogenase: zwf.
2) D-Glucono-1,5-lactone 6-phosphate <=> 6-Phospho-D-gluconate. Reaction R02035 (pgl), as in step 2 of module M00008.
3) 6-Phospho-D-gluconate <=> D-Ribulose 5-phosphate. Reaction R01528 or R10221. No gene is listed for this step.
4) D-Ribulose 5-phosphate <=> D-Xylulose 5-phosphate. Reaction R01529 (rpe), as in step 4 of module M00007.
5) From the product of step 3: D-Ribulose 5-phosphate <=> D-Ribose 5-phosphate. Reaction R01056 (rpiB), as in step 5 of module M00007.
6) D-Ribose 5-phosphate + D-Xylulose 5-phosphate <=> Sedoheptulose 7-phosphate + D-Glyceraldehyde 3-phosphate. Reaction R01641 (SD837_16490), as in step 3 of module M00007.
7) Sedoheptulose 7-phosphate + D-Glyceraldehyde 3-phosphate <=> D-Erythrose 4-phosphate + D-Fructose 6-phosphate. Reaction R08575 (fsa), as in step 2 of module M00007.
8) D-Erythrose 4-phosphate + D-Xylulose 5-phosphate <=> D-Fructose 6-phosphate + D-Glyceraldehyde 3-phosphate. Reaction R01067 (SD837_16490), as in step 1 of module M00007.
9) D-Fructose 6-phosphate <=> alpha-D-Glucose 6-phosphate. alpha-D-Glucose 6-phosphate <=> D-Fructose 6-phosphate (R13199, EC 5.3.1.9). Catalysed by glucose-6-phosphate isomerase: SD837_01450.
10) alpha-D-Glucose 6-phosphate <=> beta-D-Glucose 6-phosphate (R02739, EC 5.3.1.9). Catalysed by glucose-6-phosphate isomerase: SD837_01450.

Histidine biosynthesis, PRPP => histidine (module M00026, partly present):
1) 5-Phospho-alpha-D-ribose 1-diphosphate <=> 1-(5-Phospho-D-ribosyl)-ATP. 1-(5-Phospho-D-ribosyl)-ATP + Diphosphate <=> ATP + 5-Phospho-alpha-D-ribose 1-diphosphate (R01071, EC 2.4.2.17). Catalysed by ATP phosphoribosyltransferase: hisG (SD837_07465).
2) 1-(5-Phospho-D-ribosyl)-ATP <=> Phosphoribosyl-AMP. Reaction R04035. No gene is listed for this step.
3) Phosphoribosyl-AMP <=> 5-(5-Phospho-D-ribosylaminoformimino)-1-(5-phosphoribosyl)-imidazole-4-carboxamide. Phosphoribosyl-AMP + H2O <=> 5-(5-Phospho-D-ribosylaminoformimino)-1-(5-phosphoribosyl)-imidazole-4-carboxamide (R04037, EC 3.5.4.19). Catalysed by phosphoribosyl-AMP cyclohydrolase: hisI (SD837_07470).
4) 5-(5-Phospho-D-ribosylaminoformimino)-1-(5-phosphoribosyl)-imidazole-4-carboxamide <=> N-(5'-Phospho-D-1'-ribulosylformimino)-5-amino-1-(5''-phospho-D-ribosyl)-4-imidazolecarboxamide (R04640, EC 5.3.1.16). Catalysed by phosphoribosylformimino-5-aminoimidazole carboxamide ribotide isomerase: hisA (SD837_02360).
5) N-(5'-Phospho-D-1'-ribulosylformimino)-5-amino-1-(5''-phospho-D-ribosyl)-4-imidazolecarboxamide <=> D-erythro-1-(Imidazol-4-yl)glycerol 3-phosphate. N-(5'-Phospho-D-1'-ribulosylformimino)-5-amino-1-(5''-phospho-D-ribosyl)-4-imidazolecarboxamide + L-Glutamine <=> D-erythro-1-(Imidazol-4-yl)glycerol 3-phosphate + 1-(5'-Phosphoribosyl)-5-amino-4-imidazolecarboxamide + L-Glutamate (R04558, EC 4.3.2.10). Catalysed by imidazole glycerol-phosphate synthase subunit HisF: hisF (SD837_03890), SD837_14050; imidazole glycerol-phosphate synthase subunit HisH: hisH (SD837_14055).
6) D-erythro-1-(Imidazol-4-yl)glycerol 3-phosphate <=> 3-(Imidazol-4-yl)-2-oxopropyl phosphate. D-erythro-1-(Imidazol-4-yl)glycerol 3-phosphate <=> 3-(Imidazol-4-yl)-2-oxopropyl phosphate + H2O (R03457, EC 4.2.1.19). Catalysed by imidazoleglycerol-phosphate dehydratase: hisB (SD837_01540).
7) 3-(Imidazol-4-yl)-2-oxopropyl phosphate <=> L-Histidinol phosphate. L-Histidinol phosphate + 2-Oxoglutarate <=> 3-(Imidazol-4-yl)-2-oxopropyl phosphate + L-Glutamate (R03243, EC 2.6.1.9). Catalysed by histidinol-phosphate aminotransferase: hisC (SD837_00595).
8) L-Histidinol phosphate <=> L-Histidinol. L-Histidinol phosphate + H2O <=> L-Histidinol + Orthophosphate (R03013, EC 3.1.3.15). Catalysed by histidinol-phosphatase (PHP family): SD837_14980; histidinol-phosphatase: SD837_09985.
9) L-Histidinol <=> L-Histidinal. L-Histidinol + NAD+ <=> L-Histidinal + NADH + H+ (R03012, EC 1.1.1.23). Catalysed by histidinol dehydrogenase: hisD (SD837_13590).
10) L-Histidinal <=> L-Histidine. L-Histidinal + H2O + NAD+ <=> L-Histidine + NADH + H+ (R01163, EC 1.1.1.23). Catalysed by histidinol dehydrogenase: hisD.

Heme biosynthesis, plants and bacteria, glutamate => heme (module M00121, partly present):
1) L-Glutamate <=> L-Glutamyl-tRNA(Glu). tRNA(Glu) + L-Glutamate + ATP <=> L-Glutamyl-tRNA(Glu) + Diphosphate + AMP (R05578, EC 6.1.1.17). Catalysed by glutamyl-tRNA synthetase: gltX (SD837_10595).
2) L-Glutamyl-tRNA(Glu) <=> (S)-4-Amino-5-oxopentanoate. L-Glutamyl-tRNA(Glu) + NADPH + H+ <=> (S)-4-Amino-5-oxopentanoate + tRNA(Glu) + NADP+ (R04109, EC 1.2.1.70). Catalysed by glutamyl-tRNA reductase: hemA (SD837_00705).
3) (S)-4-Amino-5-oxopentanoate <=> 5-Aminolevulinate. 5-Aminolevulinate <=> (S)-4-Amino-5-oxopentanoate (R02272, EC 5.4.3.8). Catalysed by glutamate-1-semialdehyde 2,1-aminomutase: hemL (SD837_04810).
4) 5-Aminolevulinate <=> Porphobilinogen. 2 5-Aminolevulinate <=> Porphobilinogen + 2 H2O (R00036, EC 4.2.1.24). Catalysed by porphobilinogen synthase: hemB (SD837_20080).
5) Porphobilinogen <=> Hydroxymethylbilane. 4 Porphobilinogen + H2O <=> Hydroxymethylbilane + 4 Ammonia (R00084, EC 2.5.1.61). Catalysed by hydroxymethylbilane synthase: hemC (SD837_06040).
